# Cardiolipin Biosynthesis CL(16:0/i-16:0/i-18:0/i-24:0) (SMP0283021)

Organism: Mus musculus
Category: Metabolite Pathway / Metabolic

## Summary
Cardiolipin (CL) is an important component of the inner mitochondrial membrane where it constitutes about 20% of the total lipid composition. It is essential for the optimal function of numerous enzymes that are involved in mitochondrial energy metabolism (Wikipedia). Cardiolipin biosynthesis occurs mainly in the mitochondria, but there also exists an alternative synthesis route for CDP-diacylglycerol that takes place in the endoplasmic reticulum. This second route may supplement this pathway. All membrane-localized enzymes are coloured dark green in the image. First, dihydroxyacetone phosphate (or glycerone phosphate) from glycolysis is used by the cytosolic enzyme glycerol-3-phosphate dehydrogenase [NAD(+)] to synthesize sn-glycerol 3-phosphate. Second, the mitochondrial outer membrane enzyme glycerol-3-phosphate acyltransferase esterifies an acyl-group to the sn-1 position of sn-glycerol 3-phosphate to form 1-acyl-sn-glycerol 3-phosphate (lysophosphatidic acid or LPA). Third, the enzyme 1-acyl-sn-glycerol-3-phosphate acyltransferase converts LPA into phosphatidic acid (PA or 1,2-diacyl-sn-glycerol 3-phosphate) by esterifying an acyl-group to the sn-2 position of the glycerol backbone. PA is then transferred to the inner mitochondrial membrane to continue cardiolipin synthesis. Fourth, magnesium-dependent phosphatidate cytidylyltransferase catalyzes the conversion of PA into CDP-diacylglycerol. Fifth, CDP-diacylglycerol--glycerol-3-phosphate 3-phosphatidyltransferase synthesizes phosphatidylglycerophosphate (PGP). Sixth, phosphatidylglycerophosphatase and protein-tyrosine phosphatase dephosphorylates PGP to form phosphatidylglycerol (PG). Last, cardiolipin synthase catalyzes the synthesis of cardiolipin by transferring a phosphatidyl group from a second CDP-diacylglycerol to PG. It requires a divalent metal cation cofactor.

## Reactions among these elements
1. Dihydroxyacetone phosphate + NADH => Glycerol 3-phosphate + NAD; catalyst: Glycerol-3-phosphate dehydrogenase [NAD(+)], cytoplasmic (Gpd1)

## Proteins
Glycerol-3-phosphate dehydrogenase [NAD(+)], cytoplasmic (Gpd1, P13707); Glycerol-3-phosphate dehydrogenase [NAD(+)], cytoplasmic (Gpd1, Q5DTS5); 1-Acyl-sn-glycerol-3-phosphate acyltransferase epsilon (Agpat5, Q9D1E8); 1-acyl-sn-glycerol-3-phosphate acyltransferase epsilon (Agpat5, Q8CGN6); Phosphatidate cytidylyltransferase 2 (Cds2, Q99L43); Phosphatidate cytidylyltransferase 2 (Cds2, Q6NSU1); CDP-diacylglycerol--glycerol-3-phosphate 3-phosphatidyltransferase, mitochondrial (Pgs1, Q8BHF7); CDP-diacylglycerol--glycerol-3-phosphate 3-phosphatidyltransferase, mitochondrial (Pgs1, Q8R4R7); Phosphatidylglycerophosphatase and protein-tyrosine phosphatase 1 (Ptpmt1, Q66GT5); Phosphatidylglycerophosphatase and protein-tyrosine phosphatase 1 (Ptpmt1, Q9D622); Glycerol-3-phosphate acyltransferase; Cardiolipin synthase

## Genes in the diagram
Gpam, Crls1

## Metabolites
CDP-DG(i-18:0/i-24:0); Coenzyme A; Cytidine monophosphate; Cytidine triphosphate; Dihydroxyacetone phosphate; Glycerol 3-phosphate; Hydrogen Ion; Isohexadecanoyl-CoA; LysoPA(16:0/0:0); NAD; NADH; PG(16:0/16:0); Phosphate; Pyrophosphate; Water

## References
PMID 3027100, PMID 3755721, PMID 3015943, PMID 1721057, PMID 16682971, PMID 16141072